# Sulfur relay system - Escherichia coli O17:K52:H18 UMN026 (ExPEC)
KEGG pathway eum04122
Organism: Escherichia coli O17:K52:H18 UMN026 (ExPEC) (Prokaryotes > Bacteria > Enterobacteria > Escherichia)
The steps and any description are KEGG's general ones. This genome's genes are matched to them by orthology.
Class: Genetic Information Processing > Folding, sorting and degradation

Ubiquitin and ubiquitin-like proteins (Ubls) are signalling messengers that control many cellular functions, such as cell proliferation, apoptosis, and DNA repair. It is suggested that Ub-protein modification evolved from prokaryotic sulfurtransfer systems. Molybdenum cofactor (Moco) and thiamin are sulfur-containing cofactors whose biosynthesis includes a key sulfur transfer step that uses unique sulfur carrier proteins, MoaD and ThiS. Ubiquitin, MoaD, and ThiS are all structurally related proteins whose C-termini are activated through adenylation by homologous E1-like enzymes. s2T biosynthesis may share similar chemistry with Moco and thiamin synthesis. In Saccharomyces cerevisiae, Urm1 and Uba4 function as part of a ubl protein conjugation system, though they have sequence homology to bacterial sulfur-transfer enzymes and the ability to function in sulfur transfer.

Interactions and regulation (reference wiring, genes placed by orthology)
- Key: -> activation, -| inhibition, => induced expression, =| repressed expression, --- binding, -+- dissociation, ..> indirect effect, -/- lost interaction, ... state change.
- iscS -> sseA
- iscS -> tusA
- tusA -> tusD
- tusD -> tusC; tusE
- tusE -> trmU (binding/association)
- moaD --- moeB
- moaD -> moaE
- ynjE is linked to iscS (relation type not given)
- iscS -> moeB
- tusB -> tusC
- iscS -> thiI
- thiI --- thiF
- thiS -> thiF

Genes
- iscS (ECUMN_2850): cysteine desulfurase (tRNA sulfurtransferase), PLP-dependent [K04487; EC 2.8.1.7]
- sseA (ECUMN_2841): 3-mercaptopyruvate sulfurtransferase [K01011; EC 2.8.1.1, 2.8.1.2]
- tusA (ECUMN_3933): sulfurtransferase [K04085; EC 2.8.1.-]
- tusB (ECUMN_3803): methylsulfur transfer protein [K07237]
- tusC (ECUMN_3804): methylsulfur transfer protein [K07236]
- tusD (ECUMN_3805): methylsulfur transfer protein [K07235; EC 2.8.1.-]
- tusE (ECUMN_1159): subunit of enzyme for 2-thio modification of mnm5s2U of tRNA anticodon U [K11179; EC 2.8.1.-]
- trmU (ECUMN_1377): tRNA (5-methylaminomethyl-2-thiouridylate)-methyltransferase [K00566; EC 2.8.1.13]
- moaE (ECUMN_0928): molybdopterin synthase, large subunit [K03635; EC 2.8.1.12]
- moaA (ECUMN_0924): molybdopterin biosynthesis protein A [K03639; EC 4.1.99.22]
- moaD (ECUMN_0927): molybdopterin synthase, small subunit [K03636]
- ynjE (ECUMN_2046): putative exported thiosulfate sulfur transferase / thiosulfate binding protein [K21028; EC 2.8.1.11]
- moeB (ECUMN_1014): molybdopterin synthase sulfurylase [K21029; EC 2.7.7.80]
- moaC (ECUMN_0926): molybdopterin biosynthesis, protein C [K03637; EC 4.6.1.17]
- mogA (ECUMN_0010): molybdochelatase MogA, involved in Moco biosynthesis [K03831; EC 2.7.7.75]
- moaB (ECUMN_0925): molybdopterin biosynthesis protein B [K03638; EC 2.7.7.75]
- thiI (ECUMN_0462): sulfurtransferase required for thiamine and 4-thiouridine biosynthesis [K03151; EC 2.8.1.4]
- thiS (ECUMN_4515): sulphur carrier protein [K03154]
- thiF (ECUMN_4516): thiamin (thiazole moiety) biosynthesis protein [K03148; EC 2.7.7.73]
